Pathway: Nucleotide metabolism - Helicoverpa armigera (cotton bollworm)
KEGG pathway haw01232
Organism: Helicoverpa armigera (cotton bollworm) (Eukaryotes > Animals > Insects > Lepidoptera)
Projected from a reference pathway through KEGG orthologs, so not all of it need apply to this organism.
Class: Pathway map

## Deoxyribonucleotide biosynthesis, ADP/GDP/CDP/UDP => dATP/dGTP/dCTP/dUTP (module M00053, complete in this genome)
(1) ADP => dADP. dADP + Thioredoxin disulfide + H2O <=> Thioredoxin + ADP (R02017, EC 1.17.4.1). Catalysed by ribonucleoside-diphosphate reductase subunit M1: RnrL (110371668); ribonucleoside-diphosphate reductase subunit M2: RnrS (126053581).
(2) dADP <=> dATP. ATP + dADP <=> ADP + dATP (R01137, EC 2.7.4.6). Catalysed by nucleoside-diphosphate kinase: 110375143, nmdyn-D7 (110378922), 110378923, 110380261, awd (110382805); adenylate/nucleoside-diphosphate kinase: 110371524.
(3) New starting compound: GDP => dGDP. dGDP + Thioredoxin disulfide + H2O <=> GDP + Thioredoxin (R02019, EC 1.17.4.1). Catalysed by ribonucleoside-diphosphate reductase subunit M1: RnrL; ribonucleoside-diphosphate reductase subunit M2: RnrS.
(4) dGDP <=> dGTP. ATP + dGDP <=> ADP + dGTP (R01857, EC 2.7.4.6). Catalysed by nucleoside-diphosphate kinase: 110375143, nmdyn-D7, 110378923, 110380261, awd; adenylate/nucleoside-diphosphate kinase: 110371524.
(5) New starting compound: CDP => dCDP. dCDP + Thioredoxin disulfide + H2O <=> Thioredoxin + CDP (R02024, EC 1.17.4.1). Catalysed by ribonucleoside-diphosphate reductase subunit M1: RnrL; ribonucleoside-diphosphate reductase subunit M2: RnrS.
(6) dCDP <=> dCTP. ATP + dCDP <=> ADP + dCTP (R02326, EC 2.7.4.6). Catalysed by nucleoside-diphosphate kinase: 110375143, nmdyn-D7, 110378923, 110380261, awd; adenylate/nucleoside-diphosphate kinase: 110371524.
(7) New starting compound: UDP <=> dUDP. dUDP + Thioredoxin disulfide + H2O <=> Thioredoxin + UDP (R02018, EC 1.17.4.1). Catalysed by ribonucleoside-diphosphate reductase subunit M1: RnrL; ribonucleoside-diphosphate reductase subunit M2: RnrS.
(8) dUDP <=> dUTP. ATP + dUDP <=> ADP + dUTP (R02331, EC 2.7.4.6). Catalysed by nucleoside-diphosphate kinase: 110375143, nmdyn-D7, 110378923, 110380261, awd; adenylate/nucleoside-diphosphate kinase: 110371524.

## Adenine ribonucleotide biosynthesis, IMP => ADP,ATP (module M00049, complete in this genome)
(1) IMP => N6-(1,2-Dicarboxyethyl)-AMP. GTP + IMP + L-Aspartate <=> GDP + Orthophosphate + N6-(1,2-Dicarboxyethyl)-AMP (R01135, EC 6.3.4.4). Catalysed by adenylosuccinate synthase: Adss (110376417).
(2) N6-(1,2-Dicarboxyethyl)-AMP => AMP. N6-(1,2-Dicarboxyethyl)-AMP <=> Fumarate + AMP (R01083, EC 4.3.2.2). Catalysed by adenylosuccinate lyase: Adsl (110372045).
(3) AMP <=> ADP. ATP + AMP <=> 2 ADP (R00127, EC 2.7.4.3). Catalysed by adenylate kinase: Ak6 (110372897); adenylate/nucleoside-diphosphate kinase: 110371524. Alternatively: Nucleoside triphosphate + AMP <=> NDP + ADP (R00333, EC 2.7.4.10). Catalysed by nucleoside-triphosphate--adenylate kinase: Ak3 (110371419).
(4) ADP <=> ATP. ATP + NDP <=> ADP + Nucleoside triphosphate (R00331, EC 2.7.4.6). Catalysed by nucleoside-diphosphate kinase: 110375143, nmdyn-D7, 110378923, 110380261, awd; adenylate/nucleoside-diphosphate kinase: 110371524.

## Guanine ribonucleotide biosynthesis, IMP => GDP,GTP (module M00050, complete in this genome)
(1) IMP => Xanthosine 5'-phosphate. IMP + NAD+ + H2O <=> Xanthosine 5'-phosphate + NADH + H+ (R01130, EC 1.1.1.205). Catalysed by IMP dehydrogenase: ras (110374419).
(2) Xanthosine 5'-phosphate => GMP. ATP + Xanthosine 5'-phosphate + Ammonia <=> AMP + Diphosphate + GMP (R01230, EC 6.3.5.2). Catalysed by GMP synthase (glutamine-hydrolysing): bur (110380073). Alternatively: ATP + Xanthosine 5'-phosphate + L-Glutamine + H2O <=> AMP + Diphosphate + GMP + L-Glutamate (R01231, EC 6.3.5.2). Catalysed by GMP synthase (glutamine-hydrolysing): bur.
(3) GMP <=> GDP. ATP + GMP <=> ADP + GDP (R00332, EC 2.7.4.8). Catalysed by guanylate kinase: 110374071.
(4) GDP <=> GTP. ATP + GDP <=> ADP + GTP (R00330, EC 2.7.4.6). Catalysed by nucleoside-diphosphate kinase: 110375143, nmdyn-D7, 110378923, 110380261, awd; adenylate/nucleoside-diphosphate kinase: 110371524.

## Pyrimidine ribonucleotide biosynthesis, UMP => UDP/UTP,CDP/CTP (module M00052, complete in this genome)
(1) UMP <=> UDP. ATP + UMP <=> ADP + UDP (R00158, EC 2.7.4.14). Catalysed by UMP-CMP kinase: Dak1 (110381293).
(2) UDP <=> UTP. ATP + UDP <=> ADP + UTP (R00156, EC 2.7.4.6). Catalysed by nucleoside-diphosphate kinase: 110375143, nmdyn-D7, 110378923, 110380261, awd; adenylate/nucleoside-diphosphate kinase: 110371524.
(3) UTP => CTP. ATP + UTP + Ammonia <=> ADP + Orthophosphate + CTP (R00571, EC 6.3.4.2). Catalysed by CTP synthase: Ctps (110374374). Alternatively: ATP + UTP + L-Glutamine + H2O <=> ADP + Orthophosphate + CTP + L-Glutamate (R00573, EC 6.3.4.2). Catalysed by CTP synthase: Ctps.
(4) CTP <=> CDP. ATP + CDP <=> ADP + CTP (R00570, EC 2.7.4.6). Catalysed by nucleoside-diphosphate kinase: 110375143, nmdyn-D7, 110378923, 110380261, awd; adenylate/nucleoside-diphosphate kinase: 110371524.

## Pyrimidine deoxyribonucleotide biosynthesis, UDP => dTTP (module M00938, complete in this genome)
(1) UDP <=> dUDP. Reaction R02018 (RnrL, RnrS), as in step 7 of module M00053.
(2) dUDP <=> dUTP. Reaction R02331 (110375143, nmdyn-D7, 110378923, 110380261, awd, 110371524), as in step 8 of module M00053.
(3) dUTP => dUMP. dUTP + H2O <=> dUMP + Diphosphate (R02100, EC 3.6.1.23). Catalysed by dUTP diphosphatase: dUTPase (110377263).
(4) dUMP => dTMP. dUMP + 5,10-Methylenetetrahydrofolate <=> Dihydrofolate + dTMP (R02101, EC 2.1.1.45). Catalysed by thymidylate synthase: Tyms (110371770).
(5) dTMP => dTDP. Reaction R02094. No gene is listed for this step.
(6) dTDP <=> dTTP. ATP + dTDP <=> ADP + dTTP (R02093, EC 2.7.4.6). Catalysed by nucleoside-diphosphate kinase: 110375143, nmdyn-D7, 110378923, 110380261, awd; adenylate/nucleoside-diphosphate kinase: 110371524.

## Further reactions
  Adenosine => Inosine. Adenosine + H2O <=> Inosine + Ammonia (R01560, EC 3.5.4.4). Catalysed by adenosine deaminase CECR1: 110375621, 110375623, 110375629.
  Guanine => Xanthine. Guanine + H2O <=> Xanthine + Ammonia (R01676, EC 3.5.4.3). Catalysed by guanine deaminase: Dhpd (110377191).
  Adenine <=> AMP. AMP + Diphosphate <=> Adenine + 5-Phospho-alpha-D-ribose 1-diphosphate (R00190, EC 2.4.2.7). Catalysed by adenine phosphoribosyltransferase: Aprt (110378046).
  GDP => GMP. GDP + H2O <=> GMP + Orthophosphate (R00328, EC 3.6.1.6). Catalysed by ectonucleoside triphosphate diphosphohydrolase 5/6: NTPase (110371757); soluble calcium-activated nucleotidase 1: 110376954.
  GMP => IMP. IMP + Ammonia + NADP+ <=> GMP + NADPH + H+ (R01134, EC 1.7.1.7). Catalysed by GMP reductase: 110381958.
  Deoxyguanosine => dGMP. ATP + Deoxyguanosine <=> ADP + dGMP (R01967, EC 2.7.1.145). Catalysed by deoxynucleoside kinase: 110377523.
  dGMP => Deoxyguanosine. dGMP + H2O <=> Deoxyguanosine + Orthophosphate (R01968, EC 3.1.3.89). Catalysed by 5'-deoxynucleotidase: 110380852.
  dGMP <=> dGDP. ATP + dGMP <=> ADP + dGDP (R02090, EC 2.7.4.8). Catalysed by guanylate kinase: 110374071.
  Uridine => UMP. ATP + Uridine <=> ADP + UMP (R00964, EC 2.7.1.48). Catalysed by uridine kinase: l(2)k01209 (110375570), Uck (126054899).
  Uridine => UMP. GTP + Uridine <=> GDP + UMP (R00968, EC 2.7.1.48). Catalysed by uridine kinase: l(2)k01209, Uck.
  Uridine <=> Uracil. Uridine + Orthophosphate <=> Uracil + alpha-D-Ribose 1-phosphate (R01876, EC 2.4.2.3). Catalysed by uridine phosphorylase: 110371675.
  CMP => Cytidine. CMP + H2O <=> Cytidine + Orthophosphate (R00511, EC 3.1.3.91). Catalysed by 7-methylguanosine nucleotidase: cN-IIIB (110375200).
  Cytidine => CMP. ATP + Cytidine <=> ADP + CMP (R00513, EC 2.7.1.48). Catalysed by uridine kinase: l(2)k01209, Uck.
  CMP <=> CDP. ATP + CMP <=> ADP + CDP (R00512, EC 2.7.4.14). Catalysed by UMP-CMP kinase: Dak1.
  Cytidine => CMP. GTP + Cytidine <=> GDP + CMP (R00517, EC 2.7.1.48). Catalysed by uridine kinase: l(2)k01209, Uck.
  Cytidine => Uridine. Cytidine + H2O <=> Uridine + Ammonia (R01878, EC 3.5.4.5). Catalysed by cytidine deaminase: 110375790.
  dCMP => dUMP. dCMP + H2O <=> dUMP + Ammonia (R01663, EC 3.5.4.12). Catalysed by dCMP deaminase: 110376342.
  dUMP => Deoxyuridine. dUMP + H2O <=> Deoxyuridine + Orthophosphate (R02102, EC 3.1.3.89). Catalysed by 5'-deoxynucleotidase: 110380852.
  Deoxyuridine => dUMP. ATP + Deoxyuridine <=> ADP + dUMP (R02099, EC 2.7.1.145). Catalysed by deoxynucleoside kinase: 110377523.
  dCMP => Deoxycytidine. dCMP + H2O <=> Deoxycytidine + Orthophosphate (R01664, EC 3.1.3.89). Catalysed by 5'-deoxynucleotidase: 110380852.
  Deoxycytidine => dCMP. ATP + Deoxycytidine <=> ADP + dCMP (R01666, EC 2.7.1.145). Catalysed by deoxynucleoside kinase: 110377523.
  dCMP <=> dCDP. ATP + dCMP <=> ADP + dCDP (R01665, EC 2.7.4.14). Catalysed by UMP-CMP kinase: Dak1.
  Deoxycytidine => Deoxyuridine. Deoxycytidine + H2O <=> Deoxyuridine + Ammonia (R02485, EC 3.5.4.5). Catalysed by cytidine deaminase: 110375790.
  dTMP => Thymidine. dTMP + H2O <=> Thymidine + Orthophosphate (R01569, EC 3.1.3.89). Catalysed by 5'-deoxynucleotidase: 110380852.
  Thymidine => dTMP. ATP + Thymidine <=> ADP + dTMP (R01567, EC 2.7.1.145). Catalysed by deoxynucleoside kinase: 110377523.
  Adenosine <=> AMP. ATP + Adenosine <=> ADP + AMP (R00185, EC 2.7.1.20). Catalysed by adenosine kinase: Adk2 (110379865).
  ATP => ADP. ATP + H2O <=> ADP + Orthophosphate (R00086, EC 3.6.1.15). Catalysed by nucleoside-triphosphatase: 110377958.
  XTP => Xanthosine 5'-phosphate. XTP + H2O <=> Xanthosine 5'-phosphate + Diphosphate (R02720, EC 3.6.1.66). Catalysed by XTP/dITP diphosphohydrolase: 126056726.
  dIDP <=> dITP. ATP + dIDP <=> ADP + dITP (R03530, EC 2.7.4.6). Catalysed by nucleoside-diphosphate kinase: 110375143, nmdyn-D7, 110378923, 110380261, awd; adenylate/nucleoside-diphosphate kinase: 110371524.
  dITP => 2'-Deoxyinosine 5'-phosphate. dITP + H2O <=> 2'-Deoxyinosine 5'-phosphate + Diphosphate (R03531, EC 3.6.1.66). Catalysed by XTP/dITP diphosphohydrolase: 126056726.
  2'-Deoxyinosine 5'-phosphate => Deoxyinosine. 2'-Deoxyinosine 5'-phosphate + H2O <=> Deoxyinosine + Orthophosphate (R12958, EC 3.1.3.89). Catalysed by 5'-deoxynucleotidase: 110380852.
  IDP <=> ITP. ATP + IDP <=> ADP + ITP (R00722, EC 2.7.4.6). Catalysed by nucleoside-diphosphate kinase: 110375143, nmdyn-D7, 110378923, 110380261, awd; adenylate/nucleoside-diphosphate kinase: 110371524.
  IDP => IMP. IDP + H2O <=> IMP + Orthophosphate (R00961, EC 3.6.1.6). Catalysed by ectonucleoside triphosphate diphosphohydrolase 5/6: NTPase; soluble calcium-activated nucleotidase 1: 110376954.
  dAMP <=> dADP. ATP + dAMP <=> ADP + dADP (R01547, EC 2.7.4.3). Catalysed by adenylate kinase: Ak6; adenylate/nucleoside-diphosphate kinase: 110371524.
  dAMP => Deoxyadenosine. dAMP + H2O <=> Deoxyadenosine + Orthophosphate (R02088, EC 3.1.3.89). Catalysed by 5'-deoxynucleotidase: 110380852.
  Deoxyadenosine => dAMP. ATP + Deoxyadenosine <=> ADP + dAMP (R02089, EC 2.7.1.145). Catalysed by deoxynucleoside kinase: 110377523.
  Deoxyadenosine => Deoxyinosine. Deoxyadenosine + H2O <=> Deoxyinosine + Ammonia (R02556, EC 3.5.4.4). Catalysed by adenosine deaminase CECR1: 110375621, 110375623, 110375629.

## Modules complete in this genome
  Adenine ribonucleotide biosynthesis, IMP => ADP,ATP (M00049)
  Guanine ribonucleotide biosynthesis, IMP => GDP,GTP (M00050)
  Pyrimidine ribonucleotide biosynthesis, UMP => UDP/UTP,CDP/CTP (M00052)
  Deoxyribonucleotide biosynthesis, ADP/GDP/CDP/UDP => dATP/dGTP/dCTP/dUTP (M00053)
  Pyrimidine deoxyribonucleotide biosynthesis, UDP => dTTP (M00938)
